Glyoxylate and dicarboxylate metabolism in Salmonella typhimurium (strain SL1344)
Subsystem of Path2Models BMID000000140711, a genome-scale metabolic model of Salmonella typhimurium (strain SL1344). It holds 35 reactions and 65 genes.
The model assigns no subsystems; reactions are grouped by the KEGG pathway of their KEGG reaction, so a group may be only a fragment of its pathway. Arrows are two-way because the pipeline did not curate directions.

1. isocitrate hydro-lyase (cis-aconitate-forming), EC 4.2.1.3
   H2O + cis-aconitate(3-) <-> isocitrate(3-)  (intracellular)
   Genes: SL1344_0159 or SL1344_1644

2. isocitrate glyoxylate-lyase (succinate-forming), EC 4.1.3.1
   isocitrate(3-) <-> succinate(2-) + glyoxylate  (intracellular)
   Genes: SL1344_4119

3. acetyl-CoA:glyoxylate C-acetyltransferase (thioester-hydrolysing, carboxymethyl-forming), EC 2.3.3.9, 4.1.3.2
   H2O + acetyl-CoA(4-) + glyoxylate <-> H(+) + CoA + (S)-malate  (intracellular)
   Genes: SL1344_4118 or MetaCyc_GH9O_5165_MONOMER

4. (S)-malate:NAD+ oxidoreductase, EC 1.1.1.299, 1.1.1.37, 1.1.1.38
   H(+) + NADH(2-) + oxaloacetate <-> NAD(+) + (S)-malate  (intracellular)
   Genes: SL1344_3331

5. (S)-Malate:CoA ligase (ADP-forming), EC 6.2.1.9
   CoA + ATP + (S)-malate <-> (S)-malyl-CoA + ADP + phosphate  (intracellular)
   Genes: MetaCyc_GH9O_2790_MONOMER

6. (3S)-3-carboxy-3-hydroxypropanoyl-CoA glyoxylate-lyase (acetyl-CoA-forming), EC 4.1.3.24
   acetyl-CoA(4-) + glyoxylate <-> (S)-malyl-CoA  (intracellular)

7. D-Glycerate:NAD+ 2-oxidoreductase, EC 1.1.1.26, 1.1.1.29, 1.1.1.79, 1.1.1.81
   H(+) + NADH(2-) + 3-hydroxypyruvate <-> D-glycerate + NAD(+)  (intracellular)
   Genes: SL1344_1072

8. ATP:(R)-glycerate 3-phosphotransferase, EC 2.7.1.31
   H(+) + 3-phospho-D-glycerate + ADP <-> D-glycerate + ATP  (intracellular)
   Genes: SL1344_0518 or SL1344_2940 or SL1344_3220 or MetaCyc_GH9O_3032_MONOMER

9. D-Glycerate:NADP+ 2-oxidoreductase, EC 1.1.1.79, 1.1.1.81, 1.1.1.92
   H(+) + 3-hydroxypyruvate + NADPH <-> D-glycerate + NADP(+)  (intracellular)
   Genes: SL1344_1072

10. (R)-Glycerate:NAD+ oxidoreductase, EC 1.1.1.-, 1.1.1.60
   H(+) + NADH(2-) + 2-hydroxy-3-oxopropanoate <-> D-glycerate + NAD(+)  (intracellular)
   Genes: SL1344_0512 or SL1344_3221 or MetaCyc_GH9O_4044_MONOMER

11. (R)-Glycerate:NADP+ oxidoreductase, EC 1.1.1.60
   H(+) + 2-hydroxy-3-oxopropanoate + NADPH <-> D-glycerate + NADP(+)  (intracellular)
   Genes: SL1344_0512 or SL1344_3221 or MetaCyc_GH9O_4044_MONOMER

12. glycolate:NADP+ oxidoreductase, EC 1.1.1.26, 1.1.1.79
   H(+) + NADPH + glyoxylate <-> glycolate + NADP(+)  (intracellular)
   Genes: SL1344_1072

13. 2-Phosphoglycolate phosphohydrolase, EC 3.1.3.18
   H2O + 2-phosphonatoglycolate(3-) <-> glycolate + phosphate  (intracellular)
   Genes: SL1344_3449 or MetaCyc_GH9O_4322_MONOMER

14. Glycolate:oxygen 2-oxidoreductase, EC 1.1.3.-, 1.1.3.15
   hydrogen peroxide + glyoxylate <-> glycolate + dioxygen  (intracellular)
   Genes: SL1344_1072

15. Glycolate:NAD+ oxidoreductase, EC 1.1.1.26, 1.1.1.29, 1.1.1.79
   H(+) + NADH(2-) + glyoxylate <-> glycolate + NAD(+)  (intracellular)
   Genes: SL1344_1072

16. glycolate:acceptor 2-oxidoreductase, EC 1.1.99.14
   AH2 + glyoxylate <-> glycolate + an oxidized electron acceptor  (intracellular)
   Genes: SL1344_1072 or MetaCyc_GH9O_696_MONOMER

17. Formate:NAD+ oxidoreductase, EC 1.2.1.2
   formate + NAD(+) <-> NADH(2-) + CO(2)  (intracellular)
   Genes: SL1344_1498 or SL1344_1499 or SL1344_1500 or SL1344_3982 or SL1344_3983 or SL1344_3984 or SL1344_4221 or MetaCyc_GH9O_3533_MONOMER

18. glyoxylate carboxy-lyase (dimerizing; tartronate-semialdehyde-forming), EC 4.1.1.47
   H(+) + 2 glyoxylate <-> CO(2) + 2-hydroxy-3-oxopropanoate  (intracellular)
   Genes: SL1344_0510 or MetaCyc_GH9O_3039_MONOMER

19. hydroxypyruvate aldose-ketose-isomerase, EC 5.3.1.22
   3-hydroxypyruvate <-> 2-hydroxy-3-oxopropanoate  (intracellular)
   Genes: SL1344_0511 or SL1344_2894 or MetaCyc_GH9O_3038_MONOMER

20. glycine synthase, EC 1.4.4.2, 1.8.1.4, 2.1.2.10
   glycine + (6S)-5,6,7,8-tetrahydrofolate + NAD(+) <-> NADH(2-) + CO(2) + NH4(+) + (6R)-5,10-methylenetetrahydrofolate  (intracellular)
   Genes: SL1344_3030 or SL1344_3031 or MetaCyc_GH9O_3794_MONOMER

21. 5,10-Methylenetetrahydrofolate:glycine hydroxymethyltransferase, EC 2.1.2.1
   (6R)-5,10-methylenetetrahydrofolate + H2O + glycine <-> L-serine + (6S)-5,6,7,8-tetrahydrofolate  (intracellular)
   Genes: SL1344_2517 or SL1344_3031 or MetaCyc_GH9O_373_MONOMER or MetaCyc_GH9O_2587_MONOMER

22. L-Serine:glyoxylate aminotransferase, EC 2.6.1.45
   L-serine + glyoxylate <-> glycine + 3-hydroxypyruvate  (intracellular)
   Genes: SL1344_2517

23. 10-Formyltetrahydrofolate amidohydrolase, EC 3.5.1.10
   H2O + 10-formyltetrahydrofolate(2-) <-> H(+) + formate + (6S)-5,6,7,8-tetrahydrofolate  (intracellular)
   Genes: SL1344_1687 or MetaCyc_GH9O_1482_MONOMER

24. N-Formyl-L-glutamate amidohydrolase, EC 3.5.1.68
   formate + L-glutamate <-> N-formyl-L-glutamate(2-) + H2O  (intracellular)

25. 1,2-Ethanediol:NAD+ oxidoreductase, EC 1.1.1.77
   H(+) + NADH(2-) + glycolaldehyde <-> ethylene glycol + NAD(+)  (intracellular)
   Genes: SL1344_2953

26. L-Glutamate:ammonia ligase (ADP-forming), EC 6.3.1.2
   H(+) + L-glutamine zwitterion + ADP + phosphate <-> NH4(+) + ATP + L-glutamate  (intracellular)
   Genes: SL1344_3954 or SL1344_1455 or MetaCyc_GH9O_4960_MONOMER

27. L-glutamate:ferredoxin oxidoreductase (transaminating), EC 1.4.7.1
   2 H(+) + 2 reduced ferredoxin + 2-oxoglutarate + L-glutamine zwitterion <-> 2 oxidized ferredoxin + 2 L-glutamate  (intracellular)
   Genes: MetaCyc_GH9O_4143_MONOMER or MetaCyc_GH9O_4144_MONOMER

28. hydrogen-peroxide:hydrogen-peroxide oxidoreductase, EC 1.11.1.21, 1.11.1.6
   2 H2O + dioxygen <-> 2 hydrogen peroxide  (intracellular)
   Genes: SL1344_1253 or MetaCyc_GH9O_2019_MONOMER

29. D-Ribulose 1,5-bisphosphate oxygenase, EC 4.1.1.-, 4.1.1.39
   2 H(+) + 3-phospho-D-glycerate + 2-phosphonatoglycolate(3-) <-> D-ribulose 1,5-bisphosphate(4-) + dioxygen  (intracellular)
   Genes: SL1344_3921

30. 4-hydroxy-2-oxoglutarate glyoxylate-lyase (pyruvate-forming), EC 4.1.1.3, 4.1.2.14, 4.1.3.16
   pyruvate + glyoxylate <-> 4-hydroxy-2-oxoglutarate(2-)  (intracellular)
   Genes: SL1344_1818

31. citrate hydro-lyase (cis-aconitate-forming), EC 4.2.1.3, 4.2.1.4
   H2O + cis-aconitate(3-) <-> citrate  (intracellular)
   Genes: SL1344_0159 or SL1344_1644 or MetaCyc_GH9O_196_MONOMER or MetaCyc_GH9O_1536_MONOMER

32. acetyl-CoA:oxaloacetate C-acetyltransferase (thioester-hydrolysing), EC 2.3.3.1, 2.3.3.3, 4.1.3.7
   H2O + acetyl-CoA(4-) + oxaloacetate <-> H(+) + CoA + citrate  (intracellular)
   Genes: SL1344_0712 or SL1344_0060 or SL1344_0061 or SL1344_0062 or SL1344_0609 or SL1344_0610 or SL1344_0611 or SL1344_3094 or MetaCyc_GH9O_2799_MONOMER

33. Acetyl-CoA:acetyl-CoA C-acetyltransferase, EC 2.3.1.16, 2.3.1.9
   CoA + acetoacetyl-CoA(4-) <-> 2 acetyl-CoA(4-)  (intracellular)
   Genes: SL1344_2997

34. (R,R)-tartrate hydro-lyase (oxaloacetate-forming), EC 4.2.1.32, 4.2.1.81
   H2O + oxaloacetate <-> L-tartrate  (intracellular)
   Genes: SL1344_3326 or SL1344_3327 or MetaCyc_GH9O_4170_MONOMER or MetaCyc_GH9O_4171_MONOMER

35. (3R)-3-Hydroxybutanoyl-CoA hydro-lyase, EC 1.1.1.36, 4.2.1.55
   H2O + crotonoyl-CoA(4-) <-> (R)-3-hydroxybutanoyl-CoA(4-)  (intracellular)